One subsystem of Pseudomonas_aeruginosa_F9670_SEED_model (liaochen1988/Source_code_for_Pseudomonas_Metabolomics_Paper), a genome-scale metabolic model of Pseudomonas aeruginosa: 7 reactions and 16 genes.
The model file names no subsystems; reactions are grouped by the subsystem or pathway that their identifiers have in BiGG, VMH, KEGG or MetaCyc, so a group may be only a fragment of its pathway.

1. gamma-L-Glutamyl-L-cysteine:glycine ligase (ADP-forming), EC 6.3.2.3
   ATP + Glycine + gamma-Glutamylcysteine => ADP + Phosphate + GSH + H+  (cytosol_0)
   Genes: fig|287.6615.peg.451

2. Glutathione:hydrogen-peroxide oxidoreductase, EC 1.11.1.9
   H2O2 + 2 GSH => 2 H2O + Oxidized glutathione  (cytosol_0)
   Genes: (fig|287.6615.peg.4637 or fig|287.6615.peg.4152 or fig|287.6615.peg.2233) or (fig|287.6615.peg.4637 or fig|287.6615.peg.4152 or fig|287.6615.peg.2233)

3. glutathione:NADP+ oxidoreductase, EC 1.6.4.2, 1.8.1.7
   NADP + 2 GSH <=> NADPH + H+ + Oxidized glutathione  (cytosol_0)
   Genes: fig|287.6615.peg.3360

4. Thiosulfate:thiol sulfurtransferase, EC 2.8.1.3
   2 GSH + H2S2O3 <=> H+ + Sulfite + Oxidized glutathione + H2S  (cytosol_0)
   Genes: fig|287.6615.peg.3319 or fig|287.6615.peg.2090

5. glutathione gamma glutamylaminopeptidase, EC 2.3.2.2, 3.4.19.13
   H2O + GSH <=> L-Glutamate + Cys-Gly  (cytosol_0)
   Genes: fig|287.6615.peg.403 or fig|287.6615.peg.182 or fig|287.6615.peg.3951

6. L-Glutamate:L-cysteine gamma-ligase (ADP-forming), EC 6.3.2.2
   ATP + L-Glutamate + L-Cysteine => ADP + Phosphate + H+ + gamma-Glutamylcysteine  (cytosol_0)
   Genes: fig|287.6615.peg.6113

7. L cysteinylglycine dipeptidase, EC 3.4.11.1, 3.4.11.2, 3.4.11.23
   H2O + Cys-Gly <=> Glycine + L-Cysteine  (cytosol_0)
   Genes: (fig|287.6615.peg.1706 or fig|287.6615.peg.2326 or fig|287.6615.peg.1372) or fig|287.6615.peg.1177 or fig|287.6615.peg.1957

Genes: fig|287.6615.peg.451, fig|287.6615.peg.6113, fig|287.6615.peg.1706, fig|287.6615.peg.2326, fig|287.6615.peg.1372, fig|287.6615.peg.1177, fig|287.6615.peg.1957, fig|287.6615.peg.4637, fig|287.6615.peg.4152, fig|287.6615.peg.2233, fig|287.6615.peg.403, fig|287.6615.peg.182, fig|287.6615.peg.3951, fig|287.6615.peg.3360, fig|287.6615.peg.3319, fig|287.6615.peg.2090

Subsystem: Glutathione metabolism